AGORA2 Escherichia coli O104 H4 str Ec11 9990: O-glycan degradation
Organism: Escherichia coli O104 H4 str Ec11 9990
5 reactions and 3 genes.

- CMP-N-acetyl-beta-neuraminate(2-) + ganglioside GM1 ⇌ CMP + GD1b + H+ in the cytosol. GD1b synthase, encoded by AK816_RS22020 or WP_000347235.1.
- N-Acetyl-D-galactosaminyl-1,4-beta-N-acetylneuraminyl-2,3-alpha-D- galactosyl-1,4-beta-D-glucosylceramide + CMP-N-acetyl-beta-neuraminate(2-) ⇌ CMP + GD2 + H+ in the cytosol. GD2 synthase, encoded by AK816_RS22020 or WP_000347235.1.
- CMP-N-acetyl-beta-neuraminate(2-) + GT1a ⇌ CMP + GQ1 + H+ in the cytosol. GQ1 synthase, encoded by WP_000347235.1 or AK816_RS22020.
- CMP-N-acetyl-beta-neuraminate(2-) + N-acetylneuraminosyl-D-galactosyl-N-acetyl-D-galactosaminyl-(N-acetylneuraminosyl)-D-galactosyl-D-glucosylceramide dianion ⇌ CMP + GT1b + H+ in the cytosol. GT1b synthase, encoded by WP_000347235.1 or AK816_RS22020.
- GT1b + H2O → N-acetylneuraminate + GD1b in the cytosol. Sialidase, Cytosol (Neu2), encoded by WP_000871517.1.